Pentose Phosphate Pathway in Saccharomyces cerevisiae S288C
Subsystem of iMM904 (cselig/COBRApy_tools), a genome-scale metabolic model of Saccharomyces cerevisiae S288C. It holds 13 reactions and 16 genes.

1. Deoxyribokinase (DRBK), EC 2.7.1.15
   ATP + Deoxyribose => 2 Deoxy D ribose 5 phosphate + ADP + H  (cytosol)
   Genes: RBK1 [YCR036W]

2. glucose 6 phosphate dehydrogenase endoplasmic reticulum (G6PDH2er), EC 1.1.1.363, 1.1.1.49
   D Glucose 6 phosphate + NADP+ => 6 phospho D glucono 1 5 lactone + H + Nicotinamide adenine dinucleotide phosphate reduced  (endoplasmic_Reticulum)

3. phosphoglucomutase (PGMT), EC 5.4.2.2
   D Glucose 1 phosphate <=> D Glucose 6 phosphate  (cytosol)
   Genes: PGM1 [YKL127W] or PGM2 [YMR105C]

4. glucose 6 phosphate dehydrogenase (G6PDH2), EC 1.1.1.49
   D Glucose 6 phosphate + NADP+ => 6 phospho D glucono 1 5 lactone + H + Nicotinamide adenine dinucleotide phosphate reduced  (cytosol)
   Genes: ZWF1 [YNL241C]

5. 6 phosphogluconolactonase (PGL), EC 3.1.1.31
   6 phospho D glucono 1 5 lactone + H2O => 6 Phospho D gluconate + H  (cytosol)
   Genes: SOL1 [YNR034W] or SOL3 [YHR163W] or SOL4 [YGR248W] or SOL2 [YCR073W-A]

6. phosphogluconate dehydrogenase (GND), EC 1.1.1.44
   6 Phospho D gluconate + NADP+ => CO2 + Nicotinamide adenine dinucleotide phosphate reduced + D Ribulose 5 phosphate  (cytosol)
   Genes: GND2 [YGR256W] or GND1 [YHR183W]

7. ribulose 5 phosphate 3 epimerase (RPE), EC 5.1.3.1
   D Ribulose 5 phosphate <=> D Xylulose 5 phosphate  (cytosol)
   Genes: RPE1 [YJL121C]

8. transketolase (TKT1), EC 2.2.1.1
   alpha D Ribose 5 phosphate + D Xylulose 5 phosphate <=> Glyceraldehyde 3 phosphate + Sedoheptulose 7 phosphate  (cytosol)
   Genes: TKL2 [YBR117C] or TKL1 [YPR074C]

9. transaldolase (TALA), EC 2.2.1.2
   Glyceraldehyde 3 phosphate + Sedoheptulose 7 phosphate <=> D Erythrose 4 phosphate + D Fructose 6 phosphate  (cytosol)
   Genes: TAL1 [YLR354C] or NQM1 [YGR043C]

10. transketolase (TKT2), EC 2.2.1.1
   D Erythrose 4 phosphate + D Xylulose 5 phosphate <=> D Fructose 6 phosphate + Glyceraldehyde 3 phosphate  (cytosol)
   Genes: TKL1 [YPR074C] or TKL2 [YBR117C]

11. ribose 5 phosphate isomerase (RPI), EC 5.3.1.6
   alpha D Ribose 5 phosphate <=> D Ribulose 5 phosphate  (cytosol)
   Genes: RKI1 [YOR095C]

12. phosphopentomutase (PPM), EC 5.4.2.7
   alpha D Ribose 1 phosphate <=> alpha D Ribose 5 phosphate  (cytosol)
   Genes: PGM1 [YKL127W] or PGM2 [YMR105C]

13. ribokinase (RBK), EC 2.7.1.15
   ATP + D Ribose => ADP + H + alpha D Ribose 5 phosphate  (cytosol)
   Genes: RBK1 [YCR036W]